One subsystem of AGORA2 Acinetobacter sp WC 323, a genome-scale metabolic model of Acinetobacter sp WC 323, version 2.01: 8 reactions and 10 genes.

- Acetyl-CoA + Butanoyl-CoA <-> 3-Oxohexanoyl-CoA + CoA in the cytosol. acetyl-CoA C-acyltransferase (butanoyl-CoA) (r) (EC 2.3.1.16), encoded by (ACINWC323_RS09630 or ACINWC323_RS15775 or ACINWC323_RS09575 or ACINWC323_RS04835) or (ACINWC323_RS03415 or ACINWC323_RS15775 or ACINWC323_RS09630 or ACINWC323_RS04835 or ACINWC323_RS15185 or ACINWC323_RS00760 or ACINWC323_RS09575).
- Acetyl-CoA + Hexanoyl-CoA (n-C6:0CoA) <-> 3-Oxooctanoyl-CoA + CoA in the cytosol. acetyl-CoA C-acyltransferase (hexanoyl-CoA) (r) (EC 2.3.1.16), encoded by ACINWC323_RS15775 or ACINWC323_RS09630 or ACINWC323_RS04835 or ACINWC323_RS09575.
- Acetyl-CoA + Octanoyl-CoA (n-C8:0CoA) <-> 3-Oxodecanoyl-CoA + CoA in the cytosol. acetyl-CoA C-acyltransferase (octanoyl-CoA) (r) (EC 2.3.1.16), encoded by ACINWC323_RS15775 or ACINWC323_RS09630 or ACINWC323_RS04835 or ACINWC323_RS09575.
- Acetyl-CoA + Decanoyl-CoA (n-C10:0CoA) <-> 3-Oxododecanoyl-CoA + CoA in the cytosol. acetyl-CoA C-acyltransferase (decanoyl-CoA) (r) (EC 2.3.1.16), encoded by ACINWC323_RS15775 or ACINWC323_RS09630 or ACINWC323_RS04835 or ACINWC323_RS09575.
- Acetyl-CoA + Dodecanoyl-CoA (n-C12:0CoA) <-> 3-Oxotetradecanoyl-CoA + CoA in the cytosol. acetyl-CoA C-acyltransferase (dodecanoyl-CoA) (r) (EC 2.3.1.16), encoded by ACINWC323_RS09630 or ACINWC323_RS15775 or ACINWC323_RS09575 or ACINWC323_RS04835.
- Acetyl-CoA + Tetradecanoyl-CoA (n-C14:0CoA) <-> 3-oxopalmitoyl-CoA(4-) + CoA in the cytosol. acetyl-CoA C-acyltransferase (tetradecanoyl-CoA) (r) (EC 2.3.1.16), encoded by ACINWC323_RS09630 or ACINWC323_RS15775 or ACINWC323_RS09575 or ACINWC323_RS04835.
- acyl carrier protein + Acetyl-CoA <-> Acetyl-ACP + CoA in the cytosol. Acetyl Coenzyme A Acp Transacylase (EC 2.3.1.38), encoded by unknown gene and ACINWC323_RS14695.
- acyl carrier protein + Malonyl-CoA <-> CoA + Malonyl-[acyl-carrier protein] in the cytosol. Malonyl Coenzyme A-Acp Transacylase (EC 2.3.1.85), encoded by ACINWC323_RS05830 or ACINWC323_RS17300.

Genes: ACINWC323_RS09630, ACINWC323_RS15775, ACINWC323_RS09575, ACINWC323_RS04835, ACINWC323_RS03415, ACINWC323_RS15185, ACINWC323_RS00760, ACINWC323_RS14695, ACINWC323_RS05830, ACINWC323_RS17300

Subsystem: Fatty acid oxidation